Pathway: O-Antigen repeat unit biosynthesis - Streptococcus agalactiae NGBS061
KEGG pathway sage00542
Organism: Streptococcus agalactiae NGBS061 (Prokaryotes > Bacteria > Bacilli > Streptococcus)
Derived from the reference map by orthology, which does not show that the pathway is active here.
Class: Metabolism > Glycan biosynthesis and metabolism

Genes
* EN72_00970: UDP-N-acetylglucosamine:UDP-P N-acetylglucosaminyl-1-P transferase [K02851; EC 2.7.8.33, 2.7.8.35]
